One subsystem of iCN718 strain model 400667.7, a genome-scale metabolic model of Acinetobacter baumannii strain 400667.7: 3 reactions and 2 genes.

- H2O + Alpha,alpha'-Trehalose 6-phosphate → D-Glucose 6-phosphate + D-Glucose in the cytosol. Trehalose-6-phosphate hydrolase (EC 3.2.1.122, 3.2.1.93), no gene assigned.
- D-Glucose 6-phosphate + UDPglucose ⇌ H+ + Alpha,alpha'-Trehalose 6-phosphate + UDP C9H11N2O12P2 in the cytosol. Alpha,alpha-trehalose-phosphate synthase (UDP-forming) (EC 2.4.1.15), encoded by ABAYE3007.
- H2O + Alpha,alpha'-Trehalose 6-phosphate → Phosphate + Trehalose in the cytosol. Trehalose-phosphatase (EC 3.1.3.12), encoded by ABAYE3006.

Subsystem: Starch and sucrose metabolism